AGORA2 Escherichia coli KTE203: Beta-alanine metabolism
Organism: Escherichia coli KTE203
8 reactions and 18 genes.

1. Aminobutyraldehyde Dehydrogenase (ABUTD), EC 1.2.1.-, 1.2.1.19, 1.2.1.3
   4-Aminobutanal + H2O + NAD+ → 4-Aminobutanoate + 2 H+ + NADH  (cytosol)
   Genes: (WP_000115947.1 or WP_000183978.1 or WP_000153502.1 or WP_001075711.1) or A15G_RS09250 or (WP_001289165.1 or A15G_RS20940 or WP_000799956.1) or A15G_RS09375

2. 4-Aminobutyraldehyde:nad[c]+ oxidoreductase (ABUTR), EC 1.2.1.3
   4-Aminobutanal + H2O + NADP+ ⇌ 4-Aminobutanoate + 2 H+ + NADPH  (cytosol)
   Genes: WP_000153502.1 or WP_001075711.1 or WP_000115947.1 or WP_000183978.1

3. Aspartate 1-Decarboxylase (ASP1DC), EC 4.1.1.11, 4.1.1.15
   L-aspartate + H+ → beta-alanine + CO2  (cytosol)
   Genes: 1181749.3.1359.peg

4. beta-Alanyl-N(pai)-methyl-L-histidine hydrolase (BAMHH)
   Anserine + H2O ⇌ 3-Methylhistidine + beta-alanine  (cytosol)
   Genes: WP_000444561.1

5. N-(D-1-carboxyethyl)-beta-alanine:NAD+ oxidoreductase(beta-alanine-forming) (CEBALAOR)
   beta-Alanopine + H2O + NAD+ ⇌ beta-alanine + H+ + NADH + Pyruvate  (cytosol)
   Genes: A15G_RS15955 or WP_000624375.1

6. N-Acetyl-beta-alanine amidohydrolase (NABALAAH)
   H2O + N-Acetyl-beta-alanine ⇌ Acetate + beta-alanine  (cytosol)
   Genes: A15G_RS13015 or WP_000271153.1 or WP_001326138.1

7. beta-Alanyl-CoA cmmonia-lyase (BACOAAL)
   beta-Alanyl-CoA ⇌ H+ + Ammonium + acryloyl-CoA(4-)  (cytosol)
   Genes: A15G_RS18285 or WP_001230081.1

8. Beta-Aminopropion Aldehyde:NAD+ Oxidoreductase (BAMPPALDOX)
   beta-Aminopropion aldehyde + H2O + NAD+ → beta-alanine + 2 H+ + NADH  (cytosol)
   Genes: (WP_000115947.1 or WP_000183978.1 or WP_000153502.1 or WP_001075711.1) or A15G_RS09375

Genes: WP_000115947.1, WP_000183978.1, WP_000153502.1, WP_001075711.1, A15G_RS09250, WP_001289165.1, A15G_RS20940, WP_000799956.1, A15G_RS09375, 1181749.3.1359.peg, A15G_RS18285, WP_001230081.1, WP_000444561.1, A15G_RS15955, WP_000624375.1, A15G_RS13015, WP_000271153.1, WP_001326138.1